Path2Models BMID000000142798: Valine, leucine and isoleucine biosynthesis
Organism: Enterobacter cloacae subsp. cloacae ENHKU01
24 reactions and 19 genes.
The model assigns no subsystems; reactions are grouped by the KEGG pathway of their KEGG reaction, so a group may be only a fragment of its pathway. Arrows are two-way because the pipeline did not curate directions.

- H2O + citraconate(2-) <-> D-erythro-3-methylmalate(2-) in the intracellular. R03898 (EC 4.2.1.35), encoded by ECENHK_03760 or ECENHK_03765.
- NADH(2-) + CO(2) + 2-oxobutanoate <-> D-erythro-3-methylmalate(2-) + NAD(+) in the intracellular. (2R,3S)-3-methylmalate:NAD+ oxidoreductase (EC 1.1.1.85, 1.1.1.n5), encoded by ECENHK_03770.
- H(+) + NADH(2-) + (2S)-2-isopropyl-3-oxosuccinate(2-) <-> NAD(+) + (2R,3S)-3-isopropylmalate(2-) in the intracellular. 3-Isopropylmalate:NAD+ oxidoreductase (EC 1.1.1.85), encoded by ECENHK_03770.
- (2R,3S)-3-isopropylmalate(2-) <-> 2-isopropylmaleate(2-) + H2O in the intracellular. 3-Isopropylmalate hydro-lyase (EC 4.2.1.33), encoded by ECENHK_03760 or ECENHK_03765.
- (2S)-2-isopropylmalate(2-) <-> 2-isopropylmaleate(2-) + H2O in the intracellular. 2-Isopropylmalate hydro-lyase (EC 4.2.1.33), encoded by ECENHK_03760 or ECENHK_03765.
- H(+) + NADH(2-) + NH4(+) + 4-methyl-2-oxopentanoate <-> L-leucine zwitterion + H2O + NAD(+) in the intracellular. L-leucine:NAD+ oxidoreductase (deaminating) (EC 1.4.1.9), encoded by ECENHK_21480.
- 4-methyl-2-oxopentanoate + L-glutamate <-> L-leucine zwitterion + 2-oxoglutarate in the intracellular. L-Leucine:2-oxoglutarate aminotransferase (EC 2.6.1.42, 2.6.1.6, 2.6.1.67), encoded by ECENHK_21480.
- 3-methyl-2-oxobutanoate + L-glutamate <-> L-valine zwitterion + 2-oxoglutarate in the intracellular. L-Valine:2-oxoglutarate aminotransferase (EC 2.6.1.42, 2.6.1.6), encoded by ECENHK_21480 or ECENHK_00940 or ECENHK_15490.
- 2-oxoglutarate + L-isoleucine zwitterion <-> (S)-3-methyl-2-oxovalerate + L-glutamate in the intracellular. L-Isoleucine:2-oxoglutarate aminotransferase (EC 2.6.1.42, 2.6.1.67), encoded by ECENHK_21480.
- H2O + (S)-3-methyl-2-oxovalerate <-> (2R,3R)-2,3-dihydroxy-3-methylpentanoate in the intracellular. (R)-2,3-Dihydroxy-3-methylpentanoate hydro-lyase (EC 4.2.1.9), encoded by ECENHK_21475.
- H(+) + (R)-3-hydroxy-3-methyl-2-oxopentanoate + NADPH <-> (2R,3R)-2,3-dihydroxy-3-methylpentanoate + NADP(+) in the intracellular. (R)-2,3-Dihydroxy-3-methylpentanoate:NADP+ oxidoreductase (isomerizing) (EC 1.1.1.86), encoded by ECENHK_21460.
- H(+) + 3-hydroxy-3-methyl-2-oxobutanoate + NADPH <-> NADP(+) + 2,3-dihydroxy-3-methylbutanoate in the intracellular. (R)-2,3-Dihydroxy-3-methylbutanoate:NADP+ oxidoreductase (isomerizing) (EC 1.1.1.86), encoded by ECENHK_21460.
- 2,3-dihydroxy-3-methylbutanoate <-> H2O + 3-methyl-2-oxobutanoate in the intracellular. 2,3-Dihydroxy-3-methylbutanoate hydro-lyase (EC 4.2.1.9), encoded by ECENHK_21475.
- H2O + acetyl-CoA(4-) + 3-methyl-2-oxobutanoate <-> H(+) + CoA + (2S)-2-isopropylmalate(2-) in the intracellular. acetyl-CoA:3-methyl-2-oxobutanoate C-acetyltransferase (thioester-hydrolysing, carboxymethyl-forming) (EC 2.3.3.13, 4.1.3.12), encoded by ECENHK_03775 or ECENHK_17370.
- 3-methyl-2-oxobutanoate + L-alanine zwitterion <-> L-valine zwitterion + pyruvate in the intracellular. L-Valine:pyruvate aminotransferase (EC 2.6.1.66), encoded by ECENHK_00940 or ECENHK_15490 or ECENHK_21480.
- H(+) + 2-oxobutanoate + pyruvate <-> (S)-2-hydroxy-2-ethyl-3-oxobutanoate + CO(2) in the intracellular. pyruvate:2-oxobutanoate acetaldehydetransferase (decarboxylating) (EC 2.2.1.6, 4.1.3.18), encoded by ECENHK_00395 or ECENHK_00400 or ECENHK_03790 or ECENHK_03795 or ECENHK_05925 or ECENHK_21485 or ECENHK_21490.
- (S)-2-hydroxy-2-ethyl-3-oxobutanoate <-> (R)-3-hydroxy-3-methyl-2-oxopentanoate in the intracellular. (S)-2-Aceto-2-hydroxybutanoate:NADP+ oxidoreductase (isomerizing) (EC 1.1.1.86, 5.4.99.3), encoded by ECENHK_21460.
- H(+) + 2 pyruvate <-> CO(2) + 2-acetyllactate in the intracellular. pyruvate:pyruvate acetaldehydetransferase (decarboxylating) (EC 2.2.1.6, 4.1.3.18), encoded by ECENHK_00395 or ECENHK_00400 or ECENHK_03790 or ECENHK_03795 or ECENHK_05925 or ECENHK_21485 or ECENHK_21490.
- 3-hydroxy-3-methyl-2-oxobutanoate <-> 2-acetyllactate in the intracellular. 2-Acetolactate methylmutase (EC 1.1.1.86, 5.4.99.3), encoded by ECENHK_21460.
- H(+) + (2S)-2-isopropyl-3-oxosuccinate(2-) <-> CO(2) + 4-methyl-2-oxopentanoate in the intracellular. R01652 (EC 1.1.1.85), encoded by ECENHK_03770.
- H(+) + NADH(2-) + NH4(+) + 3-methyl-2-oxobutanoate <-> L-valine zwitterion + H2O + NAD(+) in the intracellular. L-Valine:NAD+ oxidoreductase(deaminating) (EC 1.4.1.23, 1.4.1.9), encoded by ECENHK_00940 or ECENHK_15490 or ECENHK_21480.
- H2O + L-isoleucine zwitterion + NAD(+) <-> H(+) + NADH(2-) + NH4(+) + (S)-3-methyl-2-oxovalerate in the intracellular. L-Isoleucine:NAD+ oxidoreductase(deaminating) (EC 1.4.1.9), encoded by ECENHK_21480.
- NH4(+) + 2-oxobutanoate <-> L-threonine zwitterion in the intracellular. L-threonine ammonia-lyase (2-oxobutanoate-forming) (EC 4.3.1.19), encoded by ECENHK_19395 or ECENHK_21470.
- H2O + citraconate(2-) <-> D-citramalate(2-) in the intracellular. (R)-2-Methylmalate hydro-lyase (EC 4.2.1.35), encoded by ECENHK_03760 or ECENHK_03765.

Genes: ECENHK_19395, ECENHK_21470, ECENHK_21480, ECENHK_00940, ECENHK_15490, ECENHK_03760, ECENHK_03765, ECENHK_03770, ECENHK_21460, ECENHK_03775, ECENHK_17370, ECENHK_21475, ECENHK_00395, ECENHK_00400, ECENHK_03790, ECENHK_03795, ECENHK_05925, ECENHK_21485, ECENHK_21490